Pathway: Alanine, aspartate and glutamate metabolism - Acinetobacter sp. DUT-2
KEGG pathway acw00250
Organism: Acinetobacter sp. DUT-2 (Prokaryotes > Bacteria > other Gammaproteobacteria > Acinetobacter)
Genes are placed on KEGG's reference pathway by orthology. The organism may not use every step.
Only part of this genome's gene assignments is listed here.
Class: Metabolism > Amino acid metabolism

Reactions
- Succinate semialdehyde => Succinate. Succinate semialdehyde + NAD+ + H2O <=> Succinate + NADH + H+ (R00713, EC 1.2.1.16). Catalysed by succinate-semialdehyde dehydrogenase / glutarate-semialdehyde dehydrogenase: gabD (A0J50_00960), gabD (A0J50_13235).
- Succinate semialdehyde => Succinate. Succinate semialdehyde + NADP+ + H2O <=> Succinate + NADPH + H+ (R00714, EC 1.2.1.16, 1.2.1.79). Catalysed by succinate-semialdehyde dehydrogenase / glutarate-semialdehyde dehydrogenase: gabD.
- L-Glutamate <=> Ammonia + 2-Oxoglutarate. L-Glutamate + NAD+ + H2O <=> 2-Oxoglutarate + Ammonia + NADH + H+ (R00243, EC 1.4.1.3). Catalysed by glutamate dehydrogenase (NAD(P)+): A0J50_01715.
- L-Glutamate <=> Ammonia + 2-Oxoglutarate. L-Glutamate + NADP+ + H2O <=> 2-Oxoglutarate + Ammonia + NADPH + H+ (R00248, EC 1.4.1.13, 1.4.1.3, 1.4.1.4). Catalysed by glutamate dehydrogenase (NAD(P)+): A0J50_01715; glutamate dehydrogenase (NADP+): A0J50_12305; glutamate synthase (NADPH) large chain: gltB (A0J50_01455).
- L-Glutamine + 2-Oxoglutarate => L-Glutamate. 2 L-Glutamate + NADP+ <=> L-Glutamine + 2-Oxoglutarate + NADPH + H+ (R00114, EC 1.4.1.13). Catalysed by glutamate synthase (NADPH) large chain: gltB.
- L-Glutamate => L-Glutamine. ATP + L-Glutamate + Ammonia <=> ADP + Orthophosphate + L-Glutamine (R00253, EC 6.3.1.2). Catalysed by glutamine synthetase: glnA (A0J50_05300).
- L-Glutamine => Ammonia + L-Glutamate. L-Glutamine + H2O <=> L-Glutamate + Ammonia (R00256, EC 3.5.1.2, 3.5.1.38, 6.3.5.5). Catalysed by glutaminase: A0J50_12640; carbamoyl-phosphate synthase large subunit: carB (A0J50_03895); carbamoyl-phosphate synthase small subunit: A0J50_03900; glutamin-(asparagin-)ase: A0J50_10115.
- L-Glutamine => Carbamoyl phosphate. 2 ATP + L-Glutamine + HCO3- + H2O <=> 2 ADP + Orthophosphate + L-Glutamate + Carbamoyl phosphate (R00575, EC 6.3.5.5). Catalysed by carbamoyl-phosphate synthase large subunit: carB; carbamoyl-phosphate synthase small subunit: A0J50_03900.
- L-Glutamine => D-Glucosamine 6-phosphate. L-Glutamine + D-Fructose 6-phosphate <=> L-Glutamate + D-Glucosamine 6-phosphate (R00768, EC 2.6.1.16). Catalysed by glutamine---fructose-6-phosphate transaminase (isomerizing): A0J50_00380.
- L-Glutamine => 5-Phosphoribosylamine. 5-Phosphoribosylamine + Diphosphate + L-Glutamate <=> L-Glutamine + 5-Phospho-alpha-D-ribose 1-diphosphate + H2O (R01072, EC 2.4.2.14). Catalysed by amidophosphoribosyltransferase: A0J50_05790.
- (S)-1-Pyrroline-5-carboxylate <=> L-Glutamate. (S)-1-Pyrroline-5-carboxylate + NAD+ + 2 H2O <=> L-Glutamate + NADH + H+ (R00707, EC 1.2.1.88). Catalysed by RHH-type transcriptional regulator, proline utilization regulon repressor / proline dehydrogenase / delta 1-pyrroline-5-carboxylate dehydrogenase: putA (A0J50_09750).
- (S)-1-Pyrroline-5-carboxylate <=> L-Glutamate. (S)-1-Pyrroline-5-carboxylate + NADP+ + 2 H2O <=> L-Glutamate + NADPH + H+ (R00708, EC 1.2.1.88). Catalysed by RHH-type transcriptional regulator, proline utilization regulon repressor / proline dehydrogenase / delta 1-pyrroline-5-carboxylate dehydrogenase: putA.
- L-Alanine <=> Pyruvate. L-Alanine + 2-Oxoglutarate <=> Pyruvate + L-Glutamate (R00258, EC 2.6.1.2). Catalysed by alanine-synthesizing transaminase: A0J50_10100.
- L-Aspartate <=> Oxaloacetate. L-Aspartate + 2-Oxoglutarate <=> Oxaloacetate + L-Glutamate (R00355, EC 2.6.1.1). Catalysed by aspartate aminotransferase: A0J50_04655.
- L-Aspartate => Oxaloacetate. L-Aspartate + H2O + Oxygen <=> Oxaloacetate + Ammonia + Hydrogen peroxide (R00357, EC 1.4.3.16). Catalysed by L-aspartate oxidase: A0J50_04570.
- L-Aspartate => L-Alanine. L-Aspartate <=> L-Alanine + CO2 (R00397, EC 4.1.1.12). Catalysed by aspartate 4-decarboxylase: A0J50_05920.
- L-Asparagine => L-Aspartate. L-Asparagine + H2O <=> L-Aspartate + Ammonia (R00485, EC 3.5.1.1, 3.5.1.38). Catalysed by L-asparaginase: A0J50_15360; glutamin-(asparagin-)ase: A0J50_10115.
- L-Aspartate => Fumarate. L-Aspartate <=> Fumarate + Ammonia (R00490, EC 4.3.1.1). Catalysed by aspartate ammonia-lyase: aspA (A0J50_08950).
- L-Aspartate => N-Carbamoyl-L-aspartate. Carbamoyl phosphate + L-Aspartate <=> Orthophosphate + N-Carbamoyl-L-aspartate (R01397, EC 2.1.3.2). Catalysed by aspartate carbamoyltransferase catalytic subunit: A0J50_11750.
- L-Aspartate => N-(L-Arginino)succinate. ATP + L-Citrulline + L-Aspartate <=> AMP + Diphosphate + N-(L-Arginino)succinate (R01954, EC 6.3.4.5). Catalysed by argininosuccinate synthase: A0J50_12110.
- N-(L-Arginino)succinate => Fumarate. N-(L-Arginino)succinate <=> Fumarate + L-Arginine (R01086, EC 4.3.2.1). Catalysed by argininosuccinate lyase: A0J50_16210.
